Cardiolipin Biosynthesis CL(16:0/16:1(9Z)/16:0/20:5(5Z,8Z,11Z,14Z,17Z)) (SMP0301669)

Organism: Mus musculus
Category: Metabolite Pathway / Metabolic

Description
Cardiolipin (CL) is an important component of the inner mitochondrial membrane where it constitutes about 20% of the total lipid composition. It is essential for the optimal function of numerous enzymes that are involved in mitochondrial energy metabolism (Wikipedia). Cardiolipin biosynthesis occurs mainly in the mitochondria, but there also exists an alternative synthesis route for CDP-diacylglycerol that takes place in the endoplasmic reticulum. This second route may supplement this pathway. All membrane-localized enzymes are coloured dark green in the image. First, dihydroxyacetone phosphate (or glycerone phosphate) from glycolysis is used by the cytosolic enzyme glycerol-3-phosphate dehydrogenase [NAD(+)] to synthesize sn-glycerol 3-phosphate. Second, the mitochondrial outer membrane enzyme glycerol-3-phosphate acyltransferase esterifies an acyl-group to the sn-1 position of sn-glycerol 3-phosphate to form 1-acyl-sn-glycerol 3-phosphate (lysophosphatidic acid or LPA). Third, the enzyme 1-acyl-sn-glycerol-3-phosphate acyltransferase converts LPA into phosphatidic acid (PA or 1,2-diacyl-sn-glycerol 3-phosphate) by esterifying an acyl-group to the sn-2 position of the glycerol backbone. PA is then transferred to the inner mitochondrial membrane to continue cardiolipin synthesis. Fourth, magnesium-dependent phosphatidate cytidylyltransferase catalyzes the conversion of PA into CDP-diacylglycerol. Fifth, CDP-diacylglycerol--glycerol-3-phosphate 3-phosphatidyltransferase synthesizes phosphatidylglycerophosphate (PGP). Sixth, phosphatidylglycerophosphatase and protein-tyrosine phosphatase dephosphorylates PGP to form phosphatidylglycerol (PG). Last, cardiolipin synthase catalyzes the synthesis of cardiolipin by transferring a phosphatidyl group from a second CDP-diacylglycerol to PG. It requires a divalent metal cation cofactor.

Reactions among these elements
1. Dihydroxyacetone phosphate + NADH => Glycerol 3-phosphate + NAD; catalysed by Glycerol-3-phosphate dehydrogenase [NAD(+)], cytoplasmic (Gpd1)

Proteins
Glycerol-3-phosphate dehydrogenase [NAD(+)], cytoplasmic (Gpd1, P13707); Glycerol-3-phosphate dehydrogenase [NAD(+)], cytoplasmic (Gpd1, Q5DTS5); 1-Acyl-sn-glycerol-3-phosphate acyltransferase epsilon (Agpat5, Q9D1E8); 1-acyl-sn-glycerol-3-phosphate acyltransferase epsilon (Agpat5, Q8CGN6); Phosphatidate cytidylyltransferase 2 (Cds2, Q99L43); Phosphatidate cytidylyltransferase 2 (Cds2, Q6NSU1); CDP-diacylglycerol--glycerol-3-phosphate 3-phosphatidyltransferase, mitochondrial (Pgs1, Q8BHF7); CDP-diacylglycerol--glycerol-3-phosphate 3-phosphatidyltransferase, mitochondrial (Pgs1, Q8R4R7); Phosphatidylglycerophosphatase and protein-tyrosine phosphatase 1 (Ptpmt1, Q66GT5); Phosphatidylglycerophosphatase and protein-tyrosine phosphatase 1 (Ptpmt1, Q9D622); Glycerol-3-phosphate acyltransferase; Cardiolipin synthase

Genes in the diagram
Gpam, Crls1

Metabolites
CDP-DG(14:0/14:0); CDP-DG(16:0/14:0); Coenzyme A; Cytidine monophosphate; Cytidine triphosphate; Dihydroxyacetone phosphate; Glycerol 3-phosphate; Hydrogen Ion; LysoPA(16:0/0:0); NAD; NADH; Oleoyl-CoA; PA(16:0/14:0); PG(16:0/16:0); PGP(16:0/14:0); Phosphate; Pyrophosphate; Tetradecanoyl-CoA ; Water

References
PMID 3027100, PMID 3755721, PMID 3015943, PMID 1721057, PMID 16682971, PMID 16141072